RBA model of The Consensus Genome-Scale Metabolic Model of Yeast (SchubertP/DeleteriousGenes): Reactions with no subsystem (part 73 of 84)
Organism: Saccharomyces cerevisiae S288C
5178 reactions and 1384 genes.

reaction | equation | compartment | EC | gene rule | PMID
V_EC_r_2422: r_2422_enzyme concentration (µmol) | macromolecule YOR245C (Q08650) [endoplasmic reticulum] + 17.91 fwd efficiency r_2422_enzyme [cytoplasm] → 0.418 compartment density for er [endoplasmic reticulum] + 0.418 compartment density for cell [cell] | several | - | DGA1 | -
V_EC_r_2429: r_2429_enzyme concentration (µmol) | macromolecule YOR245C (Q08650) [endoplasmic reticulum] + 17.91 fwd efficiency r_2429_enzyme [cytoplasm] → 0.418 compartment density for er [endoplasmic reticulum] + 0.418 compartment density for cell [cell] | several | - | DGA1 | -
V_EC_r_2369_iso3: r_2369_iso3_enzyme concentration (µmol) | macromolecule YOR245C (Q08650) [endoplasmic reticulum] + 17.91 fwd efficiency r_2369_iso3_enzyme [cytoplasm] → 0.418 compartment density for er [endoplasmic reticulum] + 0.418 compartment density for cell [cell] | several | - | DGA1 | -
V_EC_r_2387_iso3: r_2387_iso3_enzyme concentration (µmol) | macromolecule YOR245C (Q08650) [endoplasmic reticulum] + 17.91 fwd efficiency r_2387_iso3_enzyme [cytoplasm] → 0.418 compartment density for er [endoplasmic reticulum] + 0.418 compartment density for cell [cell] | several | - | DGA1 | -
V_EC_r_2391_iso3: r_2391_iso3_enzyme concentration (µmol) | macromolecule YOR245C (Q08650) [endoplasmic reticulum] + 17.91 fwd efficiency r_2391_iso3_enzyme [cytoplasm] → 0.418 compartment density for er [endoplasmic reticulum] + 0.418 compartment density for cell [cell] | several | - | DGA1 | -
V_EC_r_2415: r_2415_enzyme concentration (µmol) | macromolecule YOR245C (Q08650) [endoplasmic reticulum] + 17.91 fwd efficiency r_2415_enzyme [cytoplasm] → 0.418 compartment density for er [endoplasmic reticulum] + 0.418 compartment density for cell [cell] | several | - | DGA1 | -
PROD_YOR251C: production reaction for YOR251C (µmol) | 0.018 Ala-tRNA(Ala) [cytoplasm] + 0.608 GTP [cytoplasm] + 1.216 H2O [cytoplasm] + 0.004 Cys-tRNA(Cys) [cytoplasm] + 0.022 Asp-tRNA(Asp) [cytoplasm] + 0.019 Glu-tRNA(Glu) [cytoplasm] + 0.017 Phe-tRNA(Phe) [cytoplasm] + 0.017 Gly-tRNA(Gly) [cytoplasm] + 0.007 His-tRNA(His) [cytoplasm] + 0.015 Ile-tRNA(Ile) [cytoplasm] + 0.025 Lys-tRNA(Lys) [cytoplasm] + 0.025 Leu-tRNA(Leu) [cytoplasm] + 0.005 Met-tRNA(Met) [cytoplasm] + 0.01 Asn-tRNA(Asn) [cytoplasm] + 0.026 Pro-tRNA(Pro) [cytoplasm] + 0.005 Gln-tRNA(Gln) [cytoplasm] + 0.01 Arg-tRNA(Arg) [cytoplasm] + 0.026 Ser-tRNA(Ser) [cytoplasm] + 0.014 Thr-tRNA(Thr) [cytoplasm] + 0.021 Val-tRNA(Val) [cytoplasm] + 0.006 Trp-tRNA(Trp) [cytoplasm] + 0.012 Tyr-tRNA(Tyr) [cytoplasm] + 0.608 ATP [cytoplasm] + 0.304 ATP [mitochondrion] + 0.304 H2O [mitochondrion] → 0.018 tRNA(Ala) [cytoplasm] + 0.608 GDP [cytoplasm] + 1.216 phosphate [cytoplasm] + 1.52 H+ [cytoplasm] + 0.004 tRNA(Cys) [cytoplasm] + 0.022 tRNA(Asp) [cytoplasm] + 0.019 tRNA(Glu) [cytoplasm] + 0.017 tRNA(Phe) [cytoplasm] + 0.017 tRNA(Gly) [cytoplasm] + 0.007 tRNA(His) [cytoplasm] + 0.015 tRNA(Ile) [cytoplasm] + 0.025 tRNA(Lys) [cytoplasm] + 0.025 tRNA(Leu) [cytoplasm] + 0.005 tRNA(Met) [cytoplasm] + 0.01 tRNA(Asn) [cytoplasm] + 0.026 tRNA(Pro) [cytoplasm] + 0.005 tRNA(Gln) [cytoplasm] + 0.01 tRNA(Arg) [cytoplasm] + 0.026 tRNA(Ser) [cytoplasm] + 0.014 tRNA(Thr) [cytoplasm] + 0.021 tRNA(Val) [cytoplasm] + 0.006 tRNA(Trp) [cytoplasm] + 0.012 tRNA(Tyr) [cytoplasm] + 0.304 capacity pm_translation [cytoplasm] + 0.608 ADP [cytoplasm] + 0.0152 capacity pm_folding [cytoplasm] + 0.0152 capacity pm_tom_translocation [cytoplasm] + 0.304 ADP [mitochondrion] + 0.304 phosphate [mitochondrion] + 0.304 H+ [mitochondrion] + 0.0152 capacity pm_tim23_translocation [cytoplasm] + macromolecule YOR251C (Q08686) [mitochondrion] | several | - | - | -
V_EC_r_4703: r_4703_enzyme concentration (µmol) | macromolecule YOR251C (Q08686) [mitochondrion] + 47.898 fwd efficiency r_4703_enzyme [cytoplasm] → 0.304 compartment density for m [mitochondrion] + 0.304 compartment density for cell [cell] | several | - | TUM1 | -
V_EC_CYANSTm_iso1: CYANSTm_iso1_enzyme concentration (µmol) | macromolecule YOR251C (Q08686) [mitochondrion] + 35.262 fwd efficiency CYANSTm_iso1_enzyme [cytoplasm] + 35.262 rev efficiency CYANSTm_iso1_enzyme [cytoplasm] → 0.304 compartment density for m [mitochondrion] + 0.304 compartment density for cell [cell] | several | - | TUM1 | -
PROD_YOR253W: production reaction for YOR253W (µmol) | 0.012 Ala-tRNA(Ala) + 0.352 GTP + 0.528 H2O + 0.003 Cys-tRNA(Cys) + 0.01 Asp-tRNA(Asp) + 0.009 Glu-tRNA(Glu) + 0.01 Phe-tRNA(Phe) + 0.011 Gly-tRNA(Gly) + 0.007 His-tRNA(His) + 0.009 Ile-tRNA(Ile) + 0.018 Lys-tRNA(Lys) + 0.019 Leu-tRNA(Leu) + 0.003 Met-tRNA(Met) + 0.011 Asn-tRNA(Asn) + 0.006 Pro-tRNA(Pro) + 0.008 Gln-tRNA(Gln) + 0.002 Arg-tRNA(Arg) + 0.01 Ser-tRNA(Ser) + 0.006 Thr-tRNA(Thr) + 0.015 Val-tRNA(Val) + 0.001 Trp-tRNA(Trp) + 0.006 Tyr-tRNA(Tyr) + 0.176 ATP → 0.012 tRNA(Ala) + 0.352 GDP + 0.528 phosphate + 0.704 H+ + 0.003 tRNA(Cys) + 0.01 tRNA(Asp) + 0.009 tRNA(Glu) + 0.01 tRNA(Phe) + 0.011 tRNA(Gly) + 0.007 tRNA(His) + 0.009 tRNA(Ile) + 0.018 tRNA(Lys) + 0.019 tRNA(Leu) + 0.003 tRNA(Met) + 0.011 tRNA(Asn) + 0.006 tRNA(Pro) + 0.008 tRNA(Gln) + 0.002 tRNA(Arg) + 0.01 tRNA(Ser) + 0.006 tRNA(Thr) + 0.015 tRNA(Val) + 0.001 tRNA(Trp) + 0.006 tRNA(Tyr) + 0.176 capacity pm_translation + 0.176 ADP + 0.0088 capacity pm_folding + macromolecule YOR253W (Q08689) | cytoplasm | - | - | -
PROD_YOR270C: production reaction for YOR270C (µmol) | 0.062 Ala-tRNA(Ala) [cytoplasm] + 1.68 GTP [cytoplasm] + 2.52 H2O [cytoplasm] + 0.007 Cys-tRNA(Cys) [cytoplasm] + 0.05 Asp-tRNA(Asp) [cytoplasm] + 0.053 Glu-tRNA(Glu) [cytoplasm] + 0.053 Phe-tRNA(Phe) [cytoplasm] + 0.05 Gly-tRNA(Gly) [cytoplasm] + 0.021 His-tRNA(His) [cytoplasm] + 0.061 Ile-tRNA(Ile) [cytoplasm] + 0.045 Lys-tRNA(Lys) [cytoplasm] + 0.087 Leu-tRNA(Leu) [cytoplasm] + 0.032 Met-tRNA(Met) [cytoplasm] + 0.032 Asn-tRNA(Asn) [cytoplasm] + 0.023 Pro-tRNA(Pro) [cytoplasm] + 0.028 Gln-tRNA(Gln) [cytoplasm] + 0.031 Arg-tRNA(Arg) [cytoplasm] + 0.061 Ser-tRNA(Ser) [cytoplasm] + 0.045 Thr-tRNA(Thr) [cytoplasm] + 0.049 Val-tRNA(Val) [cytoplasm] + 0.015 Trp-tRNA(Trp) [cytoplasm] + 0.035 Tyr-tRNA(Tyr) [cytoplasm] + 0.84 ATP [cytoplasm] → 0.062 tRNA(Ala) [cytoplasm] + 1.68 GDP [cytoplasm] + 2.52 phosphate [cytoplasm] + 3.36 H+ [cytoplasm] + 0.007 tRNA(Cys) [cytoplasm] + 0.05 tRNA(Asp) [cytoplasm] + 0.053 tRNA(Glu) [cytoplasm] + 0.053 tRNA(Phe) [cytoplasm] + 0.05 tRNA(Gly) [cytoplasm] + 0.021 tRNA(His) [cytoplasm] + 0.061 tRNA(Ile) [cytoplasm] + 0.045 tRNA(Lys) [cytoplasm] + 0.087 tRNA(Leu) [cytoplasm] + 0.032 tRNA(Met) [cytoplasm] + 0.032 tRNA(Asn) [cytoplasm] + 0.023 tRNA(Pro) [cytoplasm] + 0.028 tRNA(Gln) [cytoplasm] + 0.031 tRNA(Arg) [cytoplasm] + 0.061 tRNA(Ser) [cytoplasm] + 0.045 tRNA(Thr) [cytoplasm] + 0.049 tRNA(Val) [cytoplasm] + 0.015 tRNA(Trp) [cytoplasm] + 0.035 tRNA(Tyr) [cytoplasm] + 0.84 capacity pm_translation [cytoplasm] + 0.84 ADP [cytoplasm] + 0.042 capacity pm_folding [cytoplasm] + macromolecule YOR270C (P32563) [vacuole] | several | - | - | -
PROD_YOR271C: production reaction for YOR271C (µmol) | 0.028 Ala-tRNA(Ala) [cytoplasm] + 0.654 GTP [cytoplasm] + 1.308 H2O [cytoplasm] + 0.002 Cys-tRNA(Cys) [cytoplasm] + 0.01 Asp-tRNA(Asp) [cytoplasm] + 0.013 Glu-tRNA(Glu) [cytoplasm] + 0.011 Phe-tRNA(Phe) [cytoplasm] + 0.025 Gly-tRNA(Gly) [cytoplasm] + 0.008 His-tRNA(His) [cytoplasm] + 0.018 Ile-tRNA(Ile) [cytoplasm] + 0.02 Lys-tRNA(Lys) [cytoplasm] + 0.038 Leu-tRNA(Leu) [cytoplasm] + 0.009 Met-tRNA(Met) [cytoplasm] + 0.018 Asn-tRNA(Asn) [cytoplasm] + 0.019 Pro-tRNA(Pro) [cytoplasm] + 0.008 Gln-tRNA(Gln) [cytoplasm] + 0.016 Arg-tRNA(Arg) [cytoplasm] + 0.026 Ser-tRNA(Ser) [cytoplasm] + 0.021 Thr-tRNA(Thr) [cytoplasm] + 0.028 Val-tRNA(Val) [cytoplasm] + 0.004 Trp-tRNA(Trp) [cytoplasm] + 0.005 Tyr-tRNA(Tyr) [cytoplasm] + 0.654 ATP [cytoplasm] + 0.327 ATP [mitochondrion] + 0.327 H2O [mitochondrion] → 0.028 tRNA(Ala) [cytoplasm] + 0.654 GDP [cytoplasm] + 1.308 phosphate [cytoplasm] + 1.635 H+ [cytoplasm] + 0.002 tRNA(Cys) [cytoplasm] + 0.01 tRNA(Asp) [cytoplasm] + 0.013 tRNA(Glu) [cytoplasm] + 0.011 tRNA(Phe) [cytoplasm] + 0.025 tRNA(Gly) [cytoplasm] + 0.008 tRNA(His) [cytoplasm] + 0.018 tRNA(Ile) [cytoplasm] + 0.02 tRNA(Lys) [cytoplasm] + 0.038 tRNA(Leu) [cytoplasm] + 0.009 tRNA(Met) [cytoplasm] + 0.018 tRNA(Asn) [cytoplasm] + 0.019 tRNA(Pro) [cytoplasm] + 0.008 tRNA(Gln) [cytoplasm] + 0.016 tRNA(Arg) [cytoplasm] + 0.026 tRNA(Ser) [cytoplasm] + 0.021 tRNA(Thr) [cytoplasm] + 0.028 tRNA(Val) [cytoplasm] + 0.004 tRNA(Trp) [cytoplasm] + 0.005 tRNA(Tyr) [cytoplasm] + 0.327 capacity pm_translation [cytoplasm] + 0.654 ADP [cytoplasm] + 0.01635 capacity pm_folding [cytoplasm] + 0.01635 capacity pm_tom_translocation [cytoplasm] + 0.327 ADP [mitochondrion] + 0.327 phosphate [mitochondrion] + 0.327 H+ [mitochondrion] + 0.01635 capacity pm_tim22_translocation [cytoplasm] + macromolecule YOR271C (Q12029) [mitochondrial membrane] | several | - | - | -
V_EC_SERtm_iso2: SERtm_iso2_enzyme concentration (µmol) | macromolecule YOR271C (Q12029) [mitochondrial membrane] + 28.9144 fwd efficiency SERtm_iso2_enzyme [cytoplasm] + 32.1271 rev efficiency SERtm_iso2_enzyme [cytoplasm] → 0.327 compartment density for mm [mitochondrial membrane] + 0.327 compartment density for cell [cell] | several | - | FSF1 | -
PROD_YOR273C: production reaction for YOR273C (µmol) | 0.047 Ala-tRNA(Ala) [cytoplasm] + 1.318 GTP [cytoplasm] + 4.613 H2O [cytoplasm] + 0.005 Cys-tRNA(Cys) [cytoplasm] + 0.027 Asp-tRNA(Asp) [cytoplasm] + 0.033 Glu-tRNA(Glu) [cytoplasm] + 0.039 Phe-tRNA(Phe) [cytoplasm] + 0.046 Gly-tRNA(Gly) [cytoplasm] + 0.009 His-tRNA(His) [cytoplasm] + 0.038 Ile-tRNA(Ile) [cytoplasm] + 0.032 Lys-tRNA(Lys) [cytoplasm] + 0.066 Leu-tRNA(Leu) [cytoplasm] + 0.024 Met-tRNA(Met) [cytoplasm] + 0.02 Asn-tRNA(Asn) [cytoplasm] + 0.043 Pro-tRNA(Pro) [cytoplasm] + 0.013 Gln-tRNA(Gln) [cytoplasm] + 0.031 Arg-tRNA(Arg) [cytoplasm] + 0.056 Ser-tRNA(Ser) [cytoplasm] + 0.047 Thr-tRNA(Thr) [cytoplasm] + 0.048 Val-tRNA(Val) [cytoplasm] + 0.013 Trp-tRNA(Trp) [cytoplasm] + 0.022 Tyr-tRNA(Tyr) [cytoplasm] + 3.295 ATP [cytoplasm] + 0.001 GPI anchored protein (1 short and 1 long chain FAs) [endoplasmic reticulum] + 0.002 protein N-glycosylated [cell envelope] → 0.047 tRNA(Ala) [cytoplasm] + 1.318 GDP [cytoplasm] + 4.613 phosphate [cytoplasm] + 5.272 H+ [cytoplasm] + 0.005 tRNA(Cys) [cytoplasm] + 0.027 tRNA(Asp) [cytoplasm] + 0.033 tRNA(Glu) [cytoplasm] + 0.039 tRNA(Phe) [cytoplasm] + 0.046 tRNA(Gly) [cytoplasm] + 0.009 tRNA(His) [cytoplasm] + 0.038 tRNA(Ile) [cytoplasm] + 0.032 tRNA(Lys) [cytoplasm] + 0.066 tRNA(Leu) [cytoplasm] + 0.024 tRNA(Met) [cytoplasm] + 0.02 tRNA(Asn) [cytoplasm] + 0.043 tRNA(Pro) [cytoplasm] + 0.013 tRNA(Gln) [cytoplasm] + 0.031 tRNA(Arg) [cytoplasm] + 0.056 tRNA(Ser) [cytoplasm] + 0.047 tRNA(Thr) [cytoplasm] + 0.048 tRNA(Val) [cytoplasm] + 0.013 tRNA(Trp) [cytoplasm] + 0.022 tRNA(Tyr) [cytoplasm] + 0.659 capacity pm_translation [cytoplasm] + 3.295 ADP [cytoplasm] + 0.03295 capacity pm_folding [cytoplasm] + 0.003 protein [endoplasmic reticulum] + 0.659 capacity pm_secretion [cytoplasm] + macromolecule YOR273C (Q12256) [cell envelope] | several | - | - | -
V_EC_PTRCt3i_iso2: PTRCt3i_iso2_enzyme concentration (µmol) | macromolecule YOR273C (Q12256) [cell envelope] → 0.659 compartment density for ce [cell envelope] + 0.659 compartment density for cell [cell] | several | - | TPO4 | -
V_EC_SPMDt3i_iso5: SPMDt3i_iso5_enzyme concentration (µmol) | macromolecule YOR273C (Q12256) [cell envelope] → 0.659 compartment density for ce [cell envelope] + 0.659 compartment density for cell [cell] | several | - | TPO4 | -
V_EC_r_1261_iso2: r_1261_iso2_enzyme concentration (µmol) | macromolecule YOR273C (Q12256) [cell envelope] + 45 fwd efficiency r_1261_iso2_enzyme [cytoplasm] + 45 rev efficiency r_1261_iso2_enzyme [cytoplasm] → 0.659 compartment density for ce [cell envelope] + 0.659 compartment density for cell [cell] | several | - | TPO4 | -
V_EC_r_1263_iso3: r_1263_iso3_enzyme concentration (µmol) | macromolecule YOR273C (Q12256) [cell envelope] + 45 fwd efficiency r_1263_iso3_enzyme [cytoplasm] + 45 rev efficiency r_1263_iso3_enzyme [cytoplasm] → 0.659 compartment density for ce [cell envelope] + 0.659 compartment density for cell [cell] | several | - | TPO4 | -
V_EC_SPRMt2i_iso3: SPRMt2i_iso3_enzyme concentration (µmol) | macromolecule YOR273C (Q12256) [cell envelope] + 4.5 rev efficiency SPRMt2i_iso3_enzyme [cytoplasm] → 0.659 compartment density for ce [cell envelope] + 0.659 compartment density for cell [cell] | several | - | TPO4 | -
V_EC_r_1252_iso2: r_1252_iso2_enzyme concentration (µmol) | macromolecule YOR273C (Q12256) [cell envelope] + 45 fwd efficiency r_1252_iso2_enzyme [cytoplasm] + 45 rev efficiency r_1252_iso2_enzyme [cytoplasm] → 0.659 compartment density for ce [cell envelope] + 0.659 compartment density for cell [cell] | several | - | TPO4 | -
PROD_YOR278W: production reaction for YOR278W (µmol) | 0.012 Ala-tRNA(Ala) + 0.55 GTP + 0.825 H2O + 0.003 Cys-tRNA(Cys) + 0.019 Asp-tRNA(Asp) + 0.017 Glu-tRNA(Glu) + 0.01 Phe-tRNA(Phe) + 0.013 Gly-tRNA(Gly) + 0.006 His-tRNA(His) + 0.026 Ile-tRNA(Ile) + 0.024 Lys-tRNA(Lys) + 0.025 Leu-tRNA(Leu) + 0.002 Met-tRNA(Met) + 0.012 Asn-tRNA(Asn) + 0.015 Pro-tRNA(Pro) + 0.006 Gln-tRNA(Gln) + 0.014 Arg-tRNA(Arg) + 0.021 Ser-tRNA(Ser) + 0.019 Thr-tRNA(Thr) + 0.022 Val-tRNA(Val) + 0.001 Trp-tRNA(Trp) + 0.008 Tyr-tRNA(Tyr) + 0.275 ATP → 0.012 tRNA(Ala) + 0.55 GDP + 0.825 phosphate + 1.1 H+ + 0.003 tRNA(Cys) + 0.019 tRNA(Asp) + 0.017 tRNA(Glu) + 0.01 tRNA(Phe) + 0.013 tRNA(Gly) + 0.006 tRNA(His) + 0.026 tRNA(Ile) + 0.024 tRNA(Lys) + 0.025 tRNA(Leu) + 0.002 tRNA(Met) + 0.012 tRNA(Asn) + 0.015 tRNA(Pro) + 0.006 tRNA(Gln) + 0.014 tRNA(Arg) + 0.021 tRNA(Ser) + 0.019 tRNA(Thr) + 0.022 tRNA(Val) + 0.001 tRNA(Trp) + 0.008 tRNA(Tyr) + 0.275 capacity pm_translation + 0.275 ADP + 0.01375 capacity pm_folding + macromolecule YOR278W (P06174) | cytoplasm | - | - | -
V_EC_UPP3S: UPP3S_enzyme concentration (µmol) | macromolecule YOR278W (P06174) [cytoplasm] + 5.40658 fwd efficiency UPP3S_enzyme [cytoplasm] → 0.275 compartment density for c [cytoplasm] + 0.275 compartment density for cell [cell] | several | - | HEM4 | -
PROD_YOR283W: production reaction for YOR283W (µmol) | 0.01 Ala-tRNA(Ala) + 0.46 GTP + 0.69 H2O + 0.003 Cys-tRNA(Cys) + 0.013 Asp-tRNA(Asp) + 0.018 Glu-tRNA(Glu) + 0.008 Phe-tRNA(Phe) + 0.018 Gly-tRNA(Gly) + 0.011 His-tRNA(His) + 0.015 Ile-tRNA(Ile) + 0.017 Lys-tRNA(Lys) + 0.016 Leu-tRNA(Leu) + 0.004 Met-tRNA(Met) + 0.012 Asn-tRNA(Asn) + 0.003 Pro-tRNA(Pro) + 0.01 Gln-tRNA(Gln) + 0.015 Arg-tRNA(Arg) + 0.014 Ser-tRNA(Ser) + 0.014 Thr-tRNA(Thr) + 0.02 Val-tRNA(Val) + 0.001 Trp-tRNA(Trp) + 0.008 Tyr-tRNA(Tyr) + 0.23 ATP → 0.01 tRNA(Ala) + 0.46 GDP + 0.69 phosphate + 0.92 H+ + 0.003 tRNA(Cys) + 0.013 tRNA(Asp) + 0.018 tRNA(Glu) + 0.008 tRNA(Phe) + 0.018 tRNA(Gly) + 0.011 tRNA(His) + 0.015 tRNA(Ile) + 0.017 tRNA(Lys) + 0.016 tRNA(Leu) + 0.004 tRNA(Met) + 0.012 tRNA(Asn) + 0.003 tRNA(Pro) + 0.01 tRNA(Gln) + 0.015 tRNA(Arg) + 0.014 tRNA(Ser) + 0.014 tRNA(Thr) + 0.02 tRNA(Val) + 0.001 tRNA(Trp) + 0.008 tRNA(Tyr) + 0.23 capacity pm_translation + 0.23 ADP + 0.0115 capacity pm_folding + macromolecule YOR283W (Q12040) | cytoplasm | - | - | -
V_EC_PGM_iso2: PGM_iso2_enzyme concentration (µmol) | macromolecule YOR283W (Q12040) [cytoplasm] + 5.11509 fwd efficiency PGM_iso2_enzyme [cytoplasm] + 102.302 rev efficiency PGM_iso2_enzyme [cytoplasm] → 0.23 compartment density for c [cytoplasm] + 0.23 compartment density for cell [cell] | several | - | YOR283W | -
PROD_YOR285W: production reaction for YOR285W (µmol) | 0.009 Ala-tRNA(Ala) [cytoplasm] + 0.278 GTP [cytoplasm] + 0.556 H2O [cytoplasm] + 0.001 Cys-tRNA(Cys) [cytoplasm] + 0.009 Asp-tRNA(Asp) [cytoplasm] + 0.008 Glu-tRNA(Glu) [cytoplasm] + 0.004 Phe-tRNA(Phe) [cytoplasm] + 0.01 Gly-tRNA(Gly) [cytoplasm] + 0.005 His-tRNA(His) [cytoplasm] + 0.008 Ile-tRNA(Ile) [cytoplasm] + 0.01 Lys-tRNA(Lys) [cytoplasm] + 0.007 Leu-tRNA(Leu) [cytoplasm] + 0.004 Met-tRNA(Met) [cytoplasm] + 0.008 Asn-tRNA(Asn) [cytoplasm] + 0.009 Pro-tRNA(Pro) [cytoplasm] + 0.004 Gln-tRNA(Gln) [cytoplasm] + 0.004 Arg-tRNA(Arg) [cytoplasm] + 0.017 Ser-tRNA(Ser) [cytoplasm] + 0.002 Thr-tRNA(Thr) [cytoplasm] + 0.011 Val-tRNA(Val) [cytoplasm] + 0.003 Trp-tRNA(Trp) [cytoplasm] + 0.006 Tyr-tRNA(Tyr) [cytoplasm] + 0.278 ATP [cytoplasm] + 0.139 ATP [mitochondrion] + 0.139 H2O [mitochondrion] → 0.009 tRNA(Ala) [cytoplasm] + 0.278 GDP [cytoplasm] + 0.556 phosphate [cytoplasm] + 0.695 H+ [cytoplasm] + 0.001 tRNA(Cys) [cytoplasm] + 0.009 tRNA(Asp) [cytoplasm] + 0.008 tRNA(Glu) [cytoplasm] + 0.004 tRNA(Phe) [cytoplasm] + 0.01 tRNA(Gly) [cytoplasm] + 0.005 tRNA(His) [cytoplasm] + 0.008 tRNA(Ile) [cytoplasm] + 0.01 tRNA(Lys) [cytoplasm] + 0.007 tRNA(Leu) [cytoplasm] + 0.004 tRNA(Met) [cytoplasm] + 0.008 tRNA(Asn) [cytoplasm] + 0.009 tRNA(Pro) [cytoplasm] + 0.004 tRNA(Gln) [cytoplasm] + 0.004 tRNA(Arg) [cytoplasm] + 0.017 tRNA(Ser) [cytoplasm] + 0.002 tRNA(Thr) [cytoplasm] + 0.011 tRNA(Val) [cytoplasm] + 0.003 tRNA(Trp) [cytoplasm] + 0.006 tRNA(Tyr) [cytoplasm] + 0.139 capacity pm_translation [cytoplasm] + 0.278 ADP [cytoplasm] + 0.00695 capacity pm_folding [cytoplasm] + 0.00695 capacity pm_tom_translocation [cytoplasm] + 0.139 ADP [mitochondrion] + 0.139 phosphate [mitochondrion] + 0.139 H+ [mitochondrion] + 0.00695 capacity pm_tim23_translocation [cytoplasm] + macromolecule YOR285W (Q12305) [mitochondrion] | several | - | - | -
V_EC_CYANSTm_iso2: CYANSTm_iso2_enzyme concentration (µmol) | macromolecule YOR285W (Q12305) [mitochondrion] + 39.852 fwd efficiency CYANSTm_iso2_enzyme [cytoplasm] + 39.852 rev efficiency CYANSTm_iso2_enzyme [cytoplasm] → 0.139 compartment density for m [mitochondrion] + 0.139 compartment density for cell [cell] | several | - | RDL1 | -
PROD_YOR286W: production reaction for YOR286W (µmol) | 0.011 Ala-tRNA(Ala) [cytoplasm] + 0.298 GTP [cytoplasm] + 0.596 H2O [cytoplasm] + 0.001 Cys-tRNA(Cys) [cytoplasm] + 0.006 Asp-tRNA(Asp) [cytoplasm] + 0.01 Glu-tRNA(Glu) [cytoplasm] + 0.007 Phe-tRNA(Phe) [cytoplasm] + 0.009 Gly-tRNA(Gly) [cytoplasm] + 0.004 His-tRNA(His) [cytoplasm] + 0.007 Ile-tRNA(Ile) [cytoplasm] + 0.018 Lys-tRNA(Lys) [cytoplasm] + 0.012 Leu-tRNA(Leu) [cytoplasm] + 0.002 Met-tRNA(Met) [cytoplasm] + 0.005 Asn-tRNA(Asn) [cytoplasm] + 0.012 Pro-tRNA(Pro) [cytoplasm] + 0.002 Gln-tRNA(Gln) [cytoplasm] + 0.007 Arg-tRNA(Arg) [cytoplasm] + 0.007 Ser-tRNA(Ser) [cytoplasm] + 0.012 Thr-tRNA(Thr) [cytoplasm] + 0.011 Val-tRNA(Val) [cytoplasm] + 0.001 Trp-tRNA(Trp) [cytoplasm] + 0.005 Tyr-tRNA(Tyr) [cytoplasm] + 0.298 ATP [cytoplasm] + 0.149 ATP [mitochondrion] + 0.149 H2O [mitochondrion] → 0.011 tRNA(Ala) [cytoplasm] + 0.298 GDP [cytoplasm] + 0.596 phosphate [cytoplasm] + 0.745 H+ [cytoplasm] + 0.001 tRNA(Cys) [cytoplasm] + 0.006 tRNA(Asp) [cytoplasm] + 0.01 tRNA(Glu) [cytoplasm] + 0.007 tRNA(Phe) [cytoplasm] + 0.009 tRNA(Gly) [cytoplasm] + 0.004 tRNA(His) [cytoplasm] + 0.007 tRNA(Ile) [cytoplasm] + 0.018 tRNA(Lys) [cytoplasm] + 0.012 tRNA(Leu) [cytoplasm] + 0.002 tRNA(Met) [cytoplasm] + 0.005 tRNA(Asn) [cytoplasm] + 0.012 tRNA(Pro) [cytoplasm] + 0.002 tRNA(Gln) [cytoplasm] + 0.007 tRNA(Arg) [cytoplasm] + 0.007 tRNA(Ser) [cytoplasm] + 0.012 tRNA(Thr) [cytoplasm] + 0.011 tRNA(Val) [cytoplasm] + 0.001 tRNA(Trp) [cytoplasm] + 0.005 tRNA(Tyr) [cytoplasm] + 0.149 capacity pm_translation [cytoplasm] + 0.298 ADP [cytoplasm] + 0.00745 capacity pm_folding [cytoplasm] + 0.00745 capacity pm_tom_translocation [cytoplasm] + 0.149 ADP [mitochondrion] + 0.149 phosphate [mitochondrion] + 0.149 H+ [mitochondrion] + 0.00745 capacity pm_tim23_translocation [cytoplasm] + macromolecule YOR286W (Q08742) [mitochondrion] | several | - | - | -
V_EC_CYANSTm_iso3: CYANSTm_iso3_enzyme concentration (µmol) | macromolecule YOR286W (Q08742) [mitochondrion] + 28.008 fwd efficiency CYANSTm_iso3_enzyme [cytoplasm] + 28.008 rev efficiency CYANSTm_iso3_enzyme [cytoplasm] → 0.149 compartment density for m [mitochondrion] + 0.149 compartment density for cell [cell] | several | - | RDL2 | -
PROD_YOR293W: production reaction for YOR293W (µmol) | 0.003 Ala-tRNA(Ala) + 0.21 GTP + 0.315 H2O + 0.003 Asp-tRNA(Asp) + 0.01 Glu-tRNA(Glu) + 0.003 Phe-tRNA(Phe) + 0.004 Gly-tRNA(Gly) + 0.003 His-tRNA(His) + 0.005 Ile-tRNA(Ile) + 0.009 Lys-tRNA(Lys) + 0.009 Leu-tRNA(Leu) + 0.002 Met-tRNA(Met) + 0.005 Asn-tRNA(Asn) + 0.005 Pro-tRNA(Pro) + 0.009 Gln-tRNA(Gln) + 0.006 Arg-tRNA(Arg) + 0.003 Ser-tRNA(Ser) + 0.007 Thr-tRNA(Thr) + 0.007 Val-tRNA(Val) + 0.001 Trp-tRNA(Trp) + 0.011 Tyr-tRNA(Tyr) + 0.105 ATP → 0.003 tRNA(Ala) + 0.21 GDP + 0.315 phosphate + 0.42 H+ + 0.003 tRNA(Asp) + 0.01 tRNA(Glu) + 0.003 tRNA(Phe) + 0.004 tRNA(Gly) + 0.003 tRNA(His) + 0.005 tRNA(Ile) + 0.009 tRNA(Lys) + 0.009 tRNA(Leu) + 0.002 tRNA(Met) + 0.005 tRNA(Asn) + 0.005 tRNA(Pro) + 0.009 tRNA(Gln) + 0.006 tRNA(Arg) + 0.003 tRNA(Ser) + 0.007 tRNA(Thr) + 0.007 tRNA(Val) + 0.001 tRNA(Trp) + 0.011 tRNA(Tyr) + 0.105 capacity pm_translation + 0.105 ADP + 0.00525 capacity pm_folding + macromolecule YOR293W (Q08745) | cytoplasm | - | - | -
PROD_YOR297C: production reaction for YOR297C (µmol) | 0.009 Ala-tRNA(Ala) + 0.384 GTP + 0.576 H2O + 0.002 Cys-tRNA(Cys) + 0.008 Asp-tRNA(Asp) + 0.008 Glu-tRNA(Glu) + 0.012 Phe-tRNA(Phe) + 0.01 Gly-tRNA(Gly) + 0.002 His-tRNA(His) + 0.014 Ile-tRNA(Ile) + 0.014 Lys-tRNA(Lys) + 0.023 Leu-tRNA(Leu) + 0.004 Met-tRNA(Met) + 0.013 Asn-tRNA(Asn) + 0.011 Pro-tRNA(Pro) + 0.004 Gln-tRNA(Gln) + 0.006 Arg-tRNA(Arg) + 0.017 Ser-tRNA(Ser) + 0.008 Thr-tRNA(Thr) + 0.011 Val-tRNA(Val) + 0.002 Trp-tRNA(Trp) + 0.014 Tyr-tRNA(Tyr) + 0.192 ATP → 0.009 tRNA(Ala) + 0.384 GDP + 0.576 phosphate + 0.768 H+ + 0.002 tRNA(Cys) + 0.008 tRNA(Asp) + 0.008 tRNA(Glu) + 0.012 tRNA(Phe) + 0.01 tRNA(Gly) + 0.002 tRNA(His) + 0.014 tRNA(Ile) + 0.014 tRNA(Lys) + 0.023 tRNA(Leu) + 0.004 tRNA(Met) + 0.013 tRNA(Asn) + 0.011 tRNA(Pro) + 0.004 tRNA(Gln) + 0.006 tRNA(Arg) + 0.017 tRNA(Ser) + 0.008 tRNA(Thr) + 0.011 tRNA(Val) + 0.002 tRNA(Trp) + 0.014 tRNA(Tyr) + 0.192 capacity pm_translation + 0.192 ADP + 0.0096 capacity pm_folding + macromolecule YOR297C (Q08749) | cytoplasm | - | - | -
PROD_YOR303W: production reaction for YOR303W (µmol) | 0.031 Ala-tRNA(Ala) + 0.822 GTP + 1.233 H2O + 0.008 Cys-tRNA(Cys) + 0.018 Asp-tRNA(Asp) + 0.02 Glu-tRNA(Glu) + 0.018 Phe-tRNA(Phe) + 0.029 Gly-tRNA(Gly) + 0.012 His-tRNA(His) + 0.025 Ile-tRNA(Ile) + 0.023 Lys-tRNA(Lys) + 0.034 Leu-tRNA(Leu) + 0.005 Met-tRNA(Met) + 0.022 Asn-tRNA(Asn) + 0.023 Pro-tRNA(Pro) + 0.021 Gln-tRNA(Gln) + 0.014 Arg-tRNA(Arg) + 0.03 Ser-tRNA(Ser) + 0.026 Thr-tRNA(Thr) + 0.031 Val-tRNA(Val) + 0.003 Trp-tRNA(Trp) + 0.018 Tyr-tRNA(Tyr) + 0.411 ATP → 0.031 tRNA(Ala) + 0.822 GDP + 1.233 phosphate + 1.644 H+ + 0.008 tRNA(Cys) + 0.018 tRNA(Asp) + 0.02 tRNA(Glu) + 0.018 tRNA(Phe) + 0.029 tRNA(Gly) + 0.012 tRNA(His) + 0.025 tRNA(Ile) + 0.023 tRNA(Lys) + 0.034 tRNA(Leu) + 0.005 tRNA(Met) + 0.022 tRNA(Asn) + 0.023 tRNA(Pro) + 0.021 tRNA(Gln) + 0.014 tRNA(Arg) + 0.03 tRNA(Ser) + 0.026 tRNA(Thr) + 0.031 tRNA(Val) + 0.003 tRNA(Trp) + 0.018 tRNA(Tyr) + 0.411 capacity pm_translation + 0.411 ADP + 0.02055 capacity pm_folding + macromolecule YOR303W (P07258) | cytoplasm | - | - | -
PROD_YOR306C: production reaction for YOR306C (µmol) | 0.03 Ala-tRNA(Ala) [cytoplasm] + 1.042 GTP [cytoplasm] + 3.647 H2O [cytoplasm] + 0.014 Cys-tRNA(Cys) [cytoplasm] + 0.023 Asp-tRNA(Asp) [cytoplasm] + 0.023 Glu-tRNA(Glu) [cytoplasm] + 0.04 Phe-tRNA(Phe) [cytoplasm] + 0.044 Gly-tRNA(Gly) [cytoplasm] + 0.01 His-tRNA(His) [cytoplasm] + 0.041 Ile-tRNA(Ile) [cytoplasm] + 0.019 Lys-tRNA(Lys) [cytoplasm] + 0.047 Leu-tRNA(Leu) [cytoplasm] + 0.01 Met-tRNA(Met) [cytoplasm] + 0.016 Asn-tRNA(Asn) [cytoplasm] + 0.016 Pro-tRNA(Pro) [cytoplasm] + 0.009 Gln-tRNA(Gln) [cytoplasm] + 0.016 Arg-tRNA(Arg) [cytoplasm] + 0.052 Ser-tRNA(Ser) [cytoplasm] + 0.039 Thr-tRNA(Thr) [cytoplasm] + 0.04 Val-tRNA(Val) [cytoplasm] + 0.009 Trp-tRNA(Trp) [cytoplasm] + 0.023 Tyr-tRNA(Tyr) [cytoplasm] + 2.605 ATP [cytoplasm] + 0.001 GPI anchored protein (1 short and 1 long chain FAs) [endoplasmic reticulum] + 0.002 protein N-glycosylated [cell envelope] → 0.03 tRNA(Ala) [cytoplasm] + 1.042 GDP [cytoplasm] + 3.647 phosphate [cytoplasm] + 4.168 H+ [cytoplasm] + 0.014 tRNA(Cys) [cytoplasm] + 0.023 tRNA(Asp) [cytoplasm] + 0.023 tRNA(Glu) [cytoplasm] + 0.04 tRNA(Phe) [cytoplasm] + 0.044 tRNA(Gly) [cytoplasm] + 0.01 tRNA(His) [cytoplasm] + 0.041 tRNA(Ile) [cytoplasm] + 0.019 tRNA(Lys) [cytoplasm] + 0.047 tRNA(Leu) [cytoplasm] + 0.01 tRNA(Met) [cytoplasm] + 0.016 tRNA(Asn) [cytoplasm] + 0.016 tRNA(Pro) [cytoplasm] + 0.009 tRNA(Gln) [cytoplasm] + 0.016 tRNA(Arg) [cytoplasm] + 0.052 tRNA(Ser) [cytoplasm] + 0.039 tRNA(Thr) [cytoplasm] + 0.04 tRNA(Val) [cytoplasm] + 0.009 tRNA(Trp) [cytoplasm] + 0.023 tRNA(Tyr) [cytoplasm] + 0.521 capacity pm_translation [cytoplasm] + 2.605 ADP [cytoplasm] + 0.02605 capacity pm_folding [cytoplasm] + 0.003 protein [endoplasmic reticulum] + 0.521 capacity pm_secretion [cytoplasm] + macromolecule YOR306C (Q08777) [cell envelope] | several | - | - | -
V_EC_r1106: r1106_enzyme concentration (µmol) | macromolecule YOR306C (Q08777) [cell envelope] → 0.521 compartment density for ce [cell envelope] + 0.521 compartment density for cell [cell] | several | - | MCH5 | -
PROD_YOR311C: production reaction for YOR311C (µmol) | 0.019 Ala-tRNA(Ala) [cytoplasm] + 0.58 GTP [cytoplasm] + 0.87 H2O [cytoplasm] + 0.002 Cys-tRNA(Cys) [cytoplasm] + 0.011 Asp-tRNA(Asp) [cytoplasm] + 0.012 Glu-tRNA(Glu) [cytoplasm] + 0.02 Phe-tRNA(Phe) [cytoplasm] + 0.016 Gly-tRNA(Gly) [cytoplasm] + 0.008 His-tRNA(His) [cytoplasm] + 0.025 Ile-tRNA(Ile) [cytoplasm] + 0.018 Lys-tRNA(Lys) [cytoplasm] + 0.032 Leu-tRNA(Leu) [cytoplasm] + 0.005 Met-tRNA(Met) [cytoplasm] + 0.013 Asn-tRNA(Asn) [cytoplasm] + 0.012 Pro-tRNA(Pro) [cytoplasm] + 0.004 Gln-tRNA(Gln) [cytoplasm] + 0.009 Arg-tRNA(Arg) [cytoplasm] + 0.026 Ser-tRNA(Ser) [cytoplasm] + 0.019 Thr-tRNA(Thr) [cytoplasm] + 0.019 Val-tRNA(Val) [cytoplasm] + 0.008 Trp-tRNA(Trp) [cytoplasm] + 0.012 Tyr-tRNA(Tyr) [cytoplasm] + 0.001 Ca(2+) [cytoplasm] + 0.29 ATP [cytoplasm] → 0.019 tRNA(Ala) [cytoplasm] + 0.58 GDP [cytoplasm] + 0.87 phosphate [cytoplasm] + 1.16 H+ [cytoplasm] + 0.002 tRNA(Cys) [cytoplasm] + 0.011 tRNA(Asp) [cytoplasm] + 0.012 tRNA(Glu) [cytoplasm] + 0.02 tRNA(Phe) [cytoplasm] + 0.016 tRNA(Gly) [cytoplasm] + 0.008 tRNA(His) [cytoplasm] + 0.025 tRNA(Ile) [cytoplasm] + 0.018 tRNA(Lys) [cytoplasm] + 0.032 tRNA(Leu) [cytoplasm] + 0.005 tRNA(Met) [cytoplasm] + 0.013 tRNA(Asn) [cytoplasm] + 0.012 tRNA(Pro) [cytoplasm] + 0.004 tRNA(Gln) [cytoplasm] + 0.009 tRNA(Arg) [cytoplasm] + 0.026 tRNA(Ser) [cytoplasm] + 0.019 tRNA(Thr) [cytoplasm] + 0.019 tRNA(Val) [cytoplasm] + 0.008 tRNA(Trp) [cytoplasm] + 0.012 tRNA(Tyr) [cytoplasm] + 0.29 capacity pm_translation [cytoplasm] + 0.29 ADP [cytoplasm] + 0.0145 capacity pm_folding [cytoplasm] + macromolecule YOR311C (Q12382) [endoplasmic reticulum] | several | - | - | -
V_EC_r_2517: r_2517_enzyme concentration (µmol) | macromolecule YOR311C (Q12382) [endoplasmic reticulum] + 12.474 fwd efficiency r_2517_enzyme [cytoplasm] → 0.29 compartment density for er [endoplasmic reticulum] + 0.29 compartment density for cell [cell] | several | - | DGK1 | -
V_EC_r_2518: r_2518_enzyme concentration (µmol) | macromolecule YOR311C (Q12382) [endoplasmic reticulum] + 12.474 fwd efficiency r_2518_enzyme [cytoplasm] → 0.29 compartment density for er [endoplasmic reticulum] + 0.29 compartment density for cell [cell] | several | - | DGK1 | -
V_EC_r_2519: r_2519_enzyme concentration (µmol) | macromolecule YOR311C (Q12382) [endoplasmic reticulum] + 12.474 fwd efficiency r_2519_enzyme [cytoplasm] → 0.29 compartment density for er [endoplasmic reticulum] + 0.29 compartment density for cell [cell] | several | - | DGK1 | -
V_EC_r_2516: r_2516_enzyme concentration (µmol) | macromolecule YOR311C (Q12382) [endoplasmic reticulum] + 12.474 fwd efficiency r_2516_enzyme [cytoplasm] → 0.29 compartment density for er [endoplasmic reticulum] + 0.29 compartment density for cell [cell] | several | - | DGK1 | -
V_EC_r_2512: r_2512_enzyme concentration (µmol) | macromolecule YOR311C (Q12382) [endoplasmic reticulum] + 12.474 fwd efficiency r_2512_enzyme [cytoplasm] → 0.29 compartment density for er [endoplasmic reticulum] + 0.29 compartment density for cell [cell] | several | - | DGK1 | -
V_EC_r_2515: r_2515_enzyme concentration (µmol) | macromolecule YOR311C (Q12382) [endoplasmic reticulum] + 12.474 fwd efficiency r_2515_enzyme [cytoplasm] → 0.29 compartment density for er [endoplasmic reticulum] + 0.29 compartment density for cell [cell] | several | - | DGK1 | -
V_EC_r_2513: r_2513_enzyme concentration (µmol) | macromolecule YOR311C (Q12382) [endoplasmic reticulum] + 12.474 fwd efficiency r_2513_enzyme [cytoplasm] → 0.29 compartment density for er [endoplasmic reticulum] + 0.29 compartment density for cell [cell] | several | - | DGK1 | -
V_EC_r_2514: r_2514_enzyme concentration (µmol) | macromolecule YOR311C (Q12382) [endoplasmic reticulum] + 12.474 fwd efficiency r_2514_enzyme [cytoplasm] → 0.29 compartment density for er [endoplasmic reticulum] + 0.29 compartment density for cell [cell] | several | - | DGK1 | -
PROD_YOR316C: production reaction for YOR316C (µmol) | 0.03 Ala-tRNA(Ala) [cytoplasm] + 0.878 GTP [cytoplasm] + 1.317 H2O [cytoplasm] + 0.005 Cys-tRNA(Cys) [cytoplasm] + 0.026 Asp-tRNA(Asp) [cytoplasm] + 0.018 Glu-tRNA(Glu) [cytoplasm] + 0.017 Phe-tRNA(Phe) [cytoplasm] + 0.03 Gly-tRNA(Gly) [cytoplasm] + 0.025 His-tRNA(His) [cytoplasm] + 0.043 Ile-tRNA(Ile) [cytoplasm] + 0.017 Lys-tRNA(Lys) [cytoplasm] + 0.048 Leu-tRNA(Leu) [cytoplasm] + 0.009 Met-tRNA(Met) [cytoplasm] + 0.022 Asn-tRNA(Asn) [cytoplasm] + 0.017 Pro-tRNA(Pro) [cytoplasm] + 0.01 Gln-tRNA(Gln) [cytoplasm] + 0.011 Arg-tRNA(Arg) [cytoplasm] + 0.041 Ser-tRNA(Ser) [cytoplasm] + 0.032 Thr-tRNA(Thr) [cytoplasm] + 0.022 Val-tRNA(Val) [cytoplasm] + 0.005 Trp-tRNA(Trp) [cytoplasm] + 0.011 Tyr-tRNA(Tyr) [cytoplasm] + 0.439 ATP [cytoplasm] → 0.03 tRNA(Ala) [cytoplasm] + 0.878 GDP [cytoplasm] + 1.317 phosphate [cytoplasm] + 1.756 H+ [cytoplasm] + 0.005 tRNA(Cys) [cytoplasm] + 0.026 tRNA(Asp) [cytoplasm] + 0.018 tRNA(Glu) [cytoplasm] + 0.017 tRNA(Phe) [cytoplasm] + 0.03 tRNA(Gly) [cytoplasm] + 0.025 tRNA(His) [cytoplasm] + 0.043 tRNA(Ile) [cytoplasm] + 0.017 tRNA(Lys) [cytoplasm] + 0.048 tRNA(Leu) [cytoplasm] + 0.009 tRNA(Met) [cytoplasm] + 0.022 tRNA(Asn) [cytoplasm] + 0.017 tRNA(Pro) [cytoplasm] + 0.01 tRNA(Gln) [cytoplasm] + 0.011 tRNA(Arg) [cytoplasm] + 0.041 tRNA(Ser) [cytoplasm] + 0.032 tRNA(Thr) [cytoplasm] + 0.022 tRNA(Val) [cytoplasm] + 0.005 tRNA(Trp) [cytoplasm] + 0.011 tRNA(Tyr) [cytoplasm] + 0.439 capacity pm_translation [cytoplasm] + 0.439 ADP [cytoplasm] + 0.02195 capacity pm_folding [cytoplasm] + macromolecule YOR316C (P32798) [vacuole] | several | - | - | -
V_EC_tx_zn2_m2v_iso2: tx_zn2_m2v_iso2_enzyme concentration (µmol) | macromolecule YOR316C (P32798) [vacuole] + 45 fwd efficiency tx_zn2_m2v_iso2_enzyme [cytoplasm] + 45 rev efficiency tx_zn2_m2v_iso2_enzyme [cytoplasm] → 0.439 compartment density for v [vacuole] + 0.439 compartment density for cell [cell] | several | - | COT1 | -
PROD_YOR317W: production reaction for YOR317W (µmol) | 0.043 Ala-tRNA(Ala) + 1.4 GTP + 2.1 H2O + 0.013 Cys-tRNA(Cys) + 0.038 Asp-tRNA(Asp) + 0.043 Glu-tRNA(Glu) + 0.024 Phe-tRNA(Phe) + 0.055 Gly-tRNA(Gly) + 0.016 His-tRNA(His) + 0.047 Ile-tRNA(Ile) + 0.062 Lys-tRNA(Lys) + 0.063 Leu-tRNA(Leu) + 0.013 Met-tRNA(Met) + 0.037 Asn-tRNA(Asn) + 0.025 Pro-tRNA(Pro) + 0.024 Gln-tRNA(Gln) + 0.02 Arg-tRNA(Arg) + 0.043 Ser-tRNA(Ser) + 0.043 Thr-tRNA(Thr) + 0.054 Val-tRNA(Val) + 0.01 Trp-tRNA(Trp) + 0.027 Tyr-tRNA(Tyr) + 0.001 Mg(2+) + 0.7 ATP → 0.043 tRNA(Ala) + 1.4 GDP + 2.1 phosphate + 2.8 H+ + 0.013 tRNA(Cys) + 0.038 tRNA(Asp) + 0.043 tRNA(Glu) + 0.024 tRNA(Phe) + 0.055 tRNA(Gly) + 0.016 tRNA(His) + 0.047 tRNA(Ile) + 0.062 tRNA(Lys) + 0.063 tRNA(Leu) + 0.013 tRNA(Met) + 0.037 tRNA(Asn) + 0.025 tRNA(Pro) + 0.024 tRNA(Gln) + 0.02 tRNA(Arg) + 0.043 tRNA(Ser) + 0.043 tRNA(Thr) + 0.054 tRNA(Val) + 0.01 tRNA(Trp) + 0.027 tRNA(Tyr) + 0.7 capacity pm_translation + 0.7 ADP + 0.035 capacity pm_folding + macromolecule YOR317W (P30624) | cytoplasm | - | - | -
V_EC_r_2196_iso2: r_2196_iso2_enzyme concentration (µmol) | macromolecule YOR317W (P30624) [cytoplasm] + 1.31667 fwd efficiency r_2196_iso2_enzyme [cytoplasm] + 1.46296 rev efficiency r_2196_iso2_enzyme [cytoplasm] → 0.7 compartment density for c [cytoplasm] + 0.7 compartment density for cell [cell] | several | - | FAA1 | -
V_EC_r_2201_iso2: r_2201_iso2_enzyme concentration (µmol) | macromolecule YOR317W (P30624) [cytoplasm] + 7.704 fwd efficiency r_2201_iso2_enzyme [cytoplasm] + 7.704 rev efficiency r_2201_iso2_enzyme [cytoplasm] → 0.7 compartment density for c [cytoplasm] + 0.7 compartment density for cell [cell] | several | - | FAA1 | -
V_EC_r_2204_iso2: r_2204_iso2_enzyme concentration (µmol) | macromolecule YOR317W (P30624) [cytoplasm] + 7.704 fwd efficiency r_2204_iso2_enzyme [cytoplasm] + 7.704 rev efficiency r_2204_iso2_enzyme [cytoplasm] → 0.7 compartment density for c [cytoplasm] + 0.7 compartment density for cell [cell] | several | - | FAA1 | -
V_EC_r_2203_iso2: r_2203_iso2_enzyme concentration (µmol) | macromolecule YOR317W (P30624) [cytoplasm] + 7.704 fwd efficiency r_2203_iso2_enzyme [cytoplasm] + 7.704 rev efficiency r_2203_iso2_enzyme [cytoplasm] → 0.7 compartment density for c [cytoplasm] + 0.7 compartment density for cell [cell] | several | - | FAA1 | -
V_EC_r_2195_iso2: r_2195_iso2_enzyme concentration (µmol) | macromolecule YOR317W (P30624) [cytoplasm] + 7.704 fwd efficiency r_2195_iso2_enzyme [cytoplasm] + 7.704 rev efficiency r_2195_iso2_enzyme [cytoplasm] → 0.7 compartment density for c [cytoplasm] + 0.7 compartment density for cell [cell] | several | - | FAA1 | -
V_EC_r_2197_iso2: r_2197_iso2_enzyme concentration (µmol) | macromolecule YOR317W (P30624) [cytoplasm] + 7.704 fwd efficiency r_2197_iso2_enzyme [cytoplasm] + 7.704 rev efficiency r_2197_iso2_enzyme [cytoplasm] → 0.7 compartment density for c [cytoplasm] + 0.7 compartment density for cell [cell] | several | - | FAA1 | -
V_EC_r_2198_iso2: r_2198_iso2_enzyme concentration (µmol) | macromolecule YOR317W (P30624) [cytoplasm] + 1.46296 fwd efficiency r_2198_iso2_enzyme [cytoplasm] + 1.31667 rev efficiency r_2198_iso2_enzyme [cytoplasm] → 0.7 compartment density for c [cytoplasm] + 0.7 compartment density for cell [cell] | several | - | FAA1 | -
V_EC_r_2199_iso2: r_2199_iso2_enzyme concentration (µmol) | macromolecule YOR317W (P30624) [cytoplasm] + 7.704 fwd efficiency r_2199_iso2_enzyme [cytoplasm] + 7.704 rev efficiency r_2199_iso2_enzyme [cytoplasm] → 0.7 compartment density for c [cytoplasm] + 0.7 compartment density for cell [cell] | several | - | FAA1 | -
V_EC_r_2205_iso2: r_2205_iso2_enzyme concentration (µmol) | macromolecule YOR317W (P30624) [cytoplasm] + 7.704 fwd efficiency r_2205_iso2_enzyme [cytoplasm] + 7.704 rev efficiency r_2205_iso2_enzyme [cytoplasm] → 0.7 compartment density for c [cytoplasm] + 0.7 compartment density for cell [cell] | several | - | FAA1 | -
V_EC_FACOAL1821_iso4: FACOAL1821_iso4_enzyme concentration (µmol) | macromolecule YOR317W (P30624) [cytoplasm] + 7.704 fwd efficiency FACOAL1821_iso4_enzyme [cytoplasm] → 0.7 compartment density for c [cytoplasm] + 0.7 compartment density for cell [cell] | several | - | FAA1 | -
V_EC_r_2200: r_2200_enzyme concentration (µmol) | macromolecule YOR317W (P30624) [cytoplasm] + 7.704 fwd efficiency r_2200_enzyme [cytoplasm] + 7.704 rev efficiency r_2200_enzyme [cytoplasm] → 0.7 compartment density for c [cytoplasm] + 0.7 compartment density for cell [cell] | several | - | FAA1 | -
V_EC_r_2202_iso2: r_2202_iso2_enzyme concentration (µmol) | macromolecule YOR317W (P30624) [cytoplasm] + 7.704 fwd efficiency r_2202_iso2_enzyme [cytoplasm] + 7.704 rev efficiency r_2202_iso2_enzyme [cytoplasm] → 0.7 compartment density for c [cytoplasm] + 0.7 compartment density for cell [cell] | several | - | FAA1 | -
V_EC_r_4679_iso4: r_4679_iso4_enzyme concentration (µmol) | macromolecule YOR317W (P30624) [cytoplasm] + 12.384 fwd efficiency r_4679_iso4_enzyme [cytoplasm] + 12.384 rev efficiency r_4679_iso4_enzyme [cytoplasm] → 0.7 compartment density for c [cytoplasm] + 0.7 compartment density for cell [cell] | several | - | FAA1 | -
V_EC_r_2194: r_2194_enzyme concentration (µmol) | macromolecule YOR317W (P30624) [cytoplasm] + 7.704 fwd efficiency r_2194_enzyme [cytoplasm] + 7.704 rev efficiency r_2194_enzyme [cytoplasm] → 0.7 compartment density for c [cytoplasm] + 0.7 compartment density for cell [cell] | several | - | FAA1 | -